One subsystem of Path2Models BMID000000140884, a genome-scale metabolic model of Synechococcus elongatus (strain PCC 7942): 9 reactions and 7 genes.
The model assigns no subsystems; reactions are grouped by the KEGG pathway of their KEGG reaction, so a group may be only a fragment of its pathway. Arrows are two-way because the pipeline did not curate directions.

- H(+) + NADH(2-) + glycerone phosphate ⇌ sn-glycerol 3-phosphate(2-) + NAD(+) in the intracellular. sn-Glycerol-3-phosphate:NAD+ 2-oxidoreductase (EC 1.1.1.261, 1.1.1.8, 1.1.1.94), encoded by Synpcc7942_2522.
- CoA + 1-acyl-sn-glycerol 3-phosphate ⇌ acyl-CoA + sn-glycerol 3-phosphate(2-) in the intracellular. acyl-CoA:sn-glycerol-3-phosphate 1-O-acyltransferase (EC 2.3.1.15), encoded by Synpcc7942_1454 or Synpcc7942_2057.
- a 1,2-diacylglycerol-3-phosphate + CoA ⇌ 1-acyl-sn-glycerol 3-phosphate + acyl-CoA in the intracellular. acyl-CoA:1-acyl-sn-glycerol-3-phosphate 2-O-acyltransferase (EC 2.3.1.51), encoded by Synpcc7942_1457.
- H(+) + NADPH + glycerone phosphate ⇌ NADP(+) + sn-glycerol 3-phosphate(2-) in the intracellular. sn-Glycerol-3-phosphate:NADP+ 2-oxidoreductase (EC 1.1.1.261, 1.1.1.94), encoded by Synpcc7942_2522.
- H(+) + CMP + 3-(3-sn-phosphatidyl)-sn-glycerol 1-phosphate ⇌ a CDP-diacylglycerol + sn-glycerol 3-phosphate(2-) in the intracellular. CDP-diacylglycerol:sn-glycerol-3-phosphate 3-phosphatidyltransferase (EC 2.7.8.5), encoded by Synpcc7942_1825.
- H(+) + diphosphate(3-) + a CDP-diacylglycerol ⇌ H(+) + a 1,2-diacylglycerol-3-phosphate + CTP(3-) in the intracellular. CTP:phosphatidate cytidyltransferase (EC 2.7.7.41), encoded by Synpcc7942_0394.
- H(+) + a 1,2-diacylglycerol-3-phosphate + ADP ⇌ ATP + 1,2-diacyl-sn-glycerol in the intracellular. ATP:1,2-diacylglycerol 3-phosphotransferase (EC 2.7.1.107), encoded by Synpcc7942_0401.
- 1,2-diacyl-sn-glycerol + phosphate ⇌ a 1,2-diacylglycerol-3-phosphate + H2O in the intracellular. 1,2-diacyl-sn-glycerol 3-phosphate phosphohydrolase (EC 3.1.3.4, 3.1.3.81), encoded by Synpcc7942_0401.
- H(+) + a 1,2-diacylglycerol-3-phosphate + CDP ⇌ 1,2-diacyl-sn-glycerol + CTP(3-) in the intracellular. CTP:1,2-diacyl-sn-glycerol 3-phosphotransferase (EC 2.7.1.174), encoded by Synpcc7942_0401.

Subsystem: Glycerophospholipid metabolism